One subsystem of 999420.3 (emmamglass/ProbioticsAndWomensHealth), a genome-scale metabolic model of Parabacteroides merdae CL03T12C32: 4 reactions and 3 genes.
The model file names no subsystems; reactions are grouped by the subsystem or pathway that their identifiers have in BiGG, VMH, KEGG or MetaCyc, so a group may be only a fragment of its pathway.
The model names genes by KEGG entries, such as bfr:BF1290. These are probably homologs, not this organism's own genes.

reaction | equation | compartment | EC | gene rule | PMID
2-phenyl-1,3-propanediol monocarbamate:NAD+ oxidoreductase | 2-Phenyl-1,3-propanediol monocarbamate + NAD <-> 3-Carbamoyl-2-phenylpropionaldehyde + NADH + H+ | cytosol | 1.1.1.1 | bfr:BF1290 | -
4-hydroxy-5-phenyltetrahydro-1,3-oxazin-2-one:NAD+ oxidoreductase | 4-Hydroxy-5-phenyltetrahydro-1,3-oxazin-2-one + NAD -> 5-Phenyl-1,3-oxazinane-2,4-dione + NADH + H+ | cytosol | 1.1.1.1 | bfr:BF1290 | -
alcophosphamide:NAD+ oxidoreductase | Aldophosphamide + NADH + H+ <-> Alcophosphamide + NAD | cytosol | 1.1.1.1 | bfr:BF1290 | -
4-Glutathionyl Cyclophosphamide Hydrolase | GSH + Aldophosphamide <-> 4-Glutathionyl cyclophosphamide + H2O | cytosol | 2.5.1.18 | ges:VT84_03795 or hsi:BOX17_13615 | -

Genes: bfr:BF1290, ges:VT84_03795, hsi:BOX17_13615

Subsystem: Drug metabolism - cytochrome P450